Pathway: Two-component system - Metallosphaera sedula MJ1HA
KEGG pathway memj02020
Organism: Metallosphaera sedula MJ1HA (Prokaryotes > Archaea > Thermoproteota > Metallosphaera)
Derived from the reference map by orthology, which does not show that the pathway is active here.
Class: Environmental Information Processing > Signal transduction

Genes
* MJ1HA_0475: CoA ester lyase [K01644; EC 4.1.3.34]
* MJ1HA_0199: triphosphoribosyl-dephospho-CoA synthetase [K05966; EC 2.4.2.52]
* MJ1HA_0032: NAD-dependent malic enzyme [K00027; EC 1.1.1.38]
* MJ1HA_1180: malate dehydrogenase [K00027; EC 1.1.1.38]
* MJ1HA_0710: glutamine synthetase [K01915; EC 6.3.1.2]
* MJ1HA_1837: glutamine synthetase [K01915; EC 6.3.1.2]
* MJ1HA_0357: acetyl-CoA acetyltransferase [K00626; EC 2.3.1.9]
* MJ1HA_0358: acetyl-CoA acetyltransferase [K00626; EC 2.3.1.9]
* MJ1HA_0480: acetyl-CoA acetyltransferase [K00626; EC 2.3.1.9]
* MJ1HA_0490: acetyl-CoA acetyltransferase [K00626; EC 2.3.1.9]
* MJ1HA_0766: 3-ketoacyl-CoA thiolase [K00626; EC 2.3.1.9]
* MJ1HA_1495: acetyl-CoA acetyltransferase [K00626; EC 2.3.1.9]
* MJ1HA_1874: acetyl-CoA synthetase [K00626; EC 2.3.1.9]
